Pathway: Styrene degradation - Staphylococcus aureus subsp. aureus USA300_FPR3757 (CA-MRSA)
KEGG pathway saa00643
Organism: Staphylococcus aureus subsp. aureus USA300_FPR3757 (CA-MRSA) (Prokaryotes > Bacteria > Bacilli > Staphylococcus)
The steps and any description are KEGG's general ones. This genome's genes are matched to them by orthology.
Class: Metabolism > Xenobiotics biodegradation and metabolism

[Reactions]
  Lactoyl-CoA => (S)-Lactate. Lactoyl-CoA + Acetate <=> (S)-Lactate + Acetyl-CoA (R05508, EC 2.8.3.1). Catalysed by propionate CoA-transferase: SAUSA300_0229.
  3-Vinylcatechol => 2-Hydroxy-6-oxoocta-2,4,7-trienoate. 3-Vinylcatechol + Oxygen <=> 2-Hydroxy-6-oxoocta-2,4,7-trienoate (R05404, EC 1.13.11.2). Catalysed by catechol 2,3-dioxygenase: SAUSA300_2461, SAUSA300_1088.
